modelSCE_Hemoglobin (edkerk/pcSecYeastSpecies): Transport (part 27 of 43)
Organism: Saccharomyces cerevisiae S288C
9744 reactions and 290 genes.
The model file names no subsystems; reactions are grouped by the subsystem or pathway that their identifiers have in BiGG, VMH, KEGG or MetaCyc, so a group may be only a fragment of its pathway.

- YKR039W_COP_coated [endoplasmic reticulum] → YKR039W_COP_coated [cytoplasm]. YKR039W_COPII_common_ERGLA_Sec12p_Sar1p_Sec23p_Sec24p_Erv29p COPII formation, no gene assigned.
- H2O [cytoplasm] + GTP [cytoplasm] + YKR039W_COP_coated [cytoplasm] → H+ [cytoplasm] + phosphate [cytoplasm] + GDP [cytoplasm] + YKR039W [Golgi]. YKR039W_COPII_common_ERGLA_Ypt1p_Uso1p_bug1p_Bet3p_Bet5p_Trs20p_Trs23p_Trs31p_Trs33p COPII fusion, no gene assigned.
- H2O [cytoplasm] + GTP [cytoplasm] + YKR039W_mature [Golgi] → H+ [cytoplasm] + phosphate [cytoplasm] + GDP [cytoplasm] + YKR039W_folding [cell envelope]. YKR039W mature LDSV Arf1p Sec3p Sec5p Sec6p Sec8p Sec10p Sec15p Exo70p Exo84p Sec4p Chc1p Clc1p, no gene assigned.
- YKR039W_folding [cell envelope] → r_1173_2_fwd_complex [cytoplasm]. r_1173_2_fwd_complex_formation, no gene assigned.
- YKR039W_folding [cell envelope] → r_1173_2_rvs_complex [cytoplasm]. r_1173_2_rvs_complex_formation, no gene assigned.
- YKR039W_folding [cell envelope] → r_1183_4_fwd_complex [cytoplasm]. r_1183_4_fwd_complex_formation, no gene assigned.
- YKR039W_folding [cell envelope] → r_1183_4_rvs_complex [cytoplasm]. r_1183_4_rvs_complex_formation, no gene assigned.
- YKR039W_folding [cell envelope] → r_1184_2_fwd_complex [cytoplasm]. r_1184_2_fwd_complex_formation, no gene assigned.
- YKR039W_folding [cell envelope] → r_1184_2_rvs_complex [cytoplasm]. r_1184_2_rvs_complex_formation, no gene assigned.
- YKR039W_folding [cell envelope] → r_1186_3_fwd_complex [cytoplasm]. r_1186_3_fwd_complex_formation, no gene assigned.
- YKR039W_folding [cell envelope] → r_1186_3_rvs_complex [cytoplasm]. r_1186_3_rvs_complex_formation, no gene assigned.
- YKR039W_folding [cell envelope] → r_1190_2_fwd_complex [cytoplasm]. r_1190_2_fwd_complex_formation, no gene assigned.
- YKR039W_folding [cell envelope] → r_1190_2_rvs_complex [cytoplasm]. r_1190_2_rvs_complex_formation, no gene assigned.
- YKR039W_folding [cell envelope] → r_1192_6_fwd_complex [cytoplasm]. r_1192_6_fwd_complex_formation, no gene assigned.
- YKR039W_folding [cell envelope] → r_1192_6_rvs_complex [cytoplasm]. r_1192_6_rvs_complex_formation, no gene assigned.
- YKR039W_folding [cell envelope] → r_1196_3_fwd_complex [cytoplasm]. r_1196_3_fwd_complex_formation, no gene assigned.
- YKR039W_folding [cell envelope] → r_1196_3_rvs_complex [cytoplasm]. r_1196_3_rvs_complex_formation, no gene assigned.
- YKR039W_folding [cell envelope] → r_1199_3_fwd_complex [cytoplasm]. r_1199_3_fwd_complex_formation, no gene assigned.
- YKR039W_folding [cell envelope] → r_1199_3_rvs_complex [cytoplasm]. r_1199_3_rvs_complex_formation, no gene assigned.
- YKR039W_folding [cell envelope] → r_1201_3_fwd_complex [cytoplasm]. r_1201_3_fwd_complex_formation, no gene assigned.
- YKR039W_folding [cell envelope] → r_1201_3_rvs_complex [cytoplasm]. r_1201_3_rvs_complex_formation, no gene assigned.
- YKR039W_folding [cell envelope] → r_1205_5_fwd_complex [cytoplasm]. r_1205_5_fwd_complex_formation, no gene assigned.
- YKR039W_folding [cell envelope] → r_1205_5_rvs_complex [cytoplasm]. r_1205_5_rvs_complex_formation, no gene assigned.
- YKR039W_folding [cell envelope] → r_1211_6_fwd_complex [cytoplasm]. r_1211_6_fwd_complex_formation, no gene assigned.
- YKR039W_folding [cell envelope] → r_1211_6_rvs_complex [cytoplasm]. r_1211_6_rvs_complex_formation, no gene assigned.
- YKR039W_folding [cell envelope] → r_1213_1_fwd_complex [cytoplasm]. r_1213_1_fwd_complex_formation, no gene assigned.
- YKR039W_folding [cell envelope] → r_1213_1_rvs_complex [cytoplasm]. r_1213_1_rvs_complex_formation, no gene assigned.
- YKR039W_folding [cell envelope] → r_1214_7_fwd_complex [cytoplasm]. r_1214_7_fwd_complex_formation, no gene assigned.
- YKR039W_folding [cell envelope] → r_1214_7_rvs_complex [cytoplasm]. r_1214_7_rvs_complex_formation, no gene assigned.
- YKR039W_folding [cell envelope] → r_1215_4_fwd_complex [cytoplasm]. r_1215_4_fwd_complex_formation, no gene assigned.
- YKR039W_folding [cell envelope] → r_1215_4_rvs_complex [cytoplasm]. r_1215_4_rvs_complex_formation, no gene assigned.
- YKR039W_folding [cell envelope] → r_1216_1_fwd_complex [cytoplasm]. r_1216_1_fwd_complex_formation, no gene assigned.
- YKR039W_folding [cell envelope] → r_1216_1_rvs_complex [cytoplasm]. r_1216_1_rvs_complex_formation, no gene assigned.
- YKR039W_folding [cell envelope] → r_1217_4_fwd_complex [cytoplasm]. r_1217_4_fwd_complex_formation, no gene assigned.
- YKR039W_folding [cell envelope] → r_1217_4_rvs_complex [cytoplasm]. r_1217_4_rvs_complex_formation, no gene assigned.
- YKR039W_folding [cell envelope] → r_1218_5_fwd_complex [cytoplasm]. r_1218_5_fwd_complex_formation, no gene assigned.
- YKR039W_folding [cell envelope] → r_1218_5_rvs_complex [cytoplasm]. r_1218_5_rvs_complex_formation, no gene assigned.
- YKR039W_folding [cell envelope] → r_1219_4_fwd_complex [cytoplasm]. r_1219_4_fwd_complex_formation, no gene assigned.
- YKR039W_folding [cell envelope] → r_1219_4_rvs_complex [cytoplasm]. r_1219_4_rvs_complex_formation, no gene assigned.
- YKR039W_folding [cell envelope] → r_1223_5_fwd_complex [cytoplasm]. r_1223_5_fwd_complex_formation, no gene assigned.
- YKR039W_folding [cell envelope] → r_1223_5_rvs_complex [cytoplasm]. r_1223_5_rvs_complex_formation, no gene assigned.
- YKR039W_folding [cell envelope] → r_1224_5_fwd_complex [cytoplasm]. r_1224_5_fwd_complex_formation, no gene assigned.
- YKR039W_folding [cell envelope] → r_1224_5_rvs_complex [cytoplasm]. r_1224_5_rvs_complex_formation, no gene assigned.
- YKR039W_folding [cell envelope] → r_1238_2_fwd_complex [cytoplasm]. r_1238_2_fwd_complex_formation, no gene assigned.
- YKR039W_folding [cell envelope] → r_1238_2_rvs_complex [cytoplasm]. r_1238_2_rvs_complex_formation, no gene assigned.
- YKR039W_folding [cell envelope] → r_1260_3_fwd_complex [cytoplasm]. r_1260_3_fwd_complex_formation, no gene assigned.
- YKR039W_folding [cell envelope] → r_1260_3_rvs_complex [cytoplasm]. r_1260_3_rvs_complex_formation, no gene assigned.
- YKR039W_folding [cell envelope] → r_1907_fwd_complex [cytoplasm]. r_1907_fwd_complex_formation, no gene assigned.
- YKR039W_folding [cell envelope] → r_1907_rvs_complex [cytoplasm]. r_1907_rvs_complex_formation, no gene assigned.
- YKR039W_folding [cell envelope] → r_3545_fwd_complex [cytoplasm]. r_3545_fwd_complex_formation, no gene assigned.
- YKR039W_folding [cell envelope] → r_3545_rvs_complex [cytoplasm]. r_3545_rvs_complex_formation, no gene assigned.
- YKR039W_folding [cell envelope] → r_4469_fwd_complex [cytoplasm]. r_4469_fwd_complex_formation, no gene assigned.
- YKR039W_folding [cell envelope] → r_4469_rvs_complex [cytoplasm]. r_4469_rvs_complex_formation, no gene assigned.
- YKR043C_peptide [cytoplasm] → YKR043C_peptide [nucleus]. Importing YKR043C into n, no gene assigned.
- YKR043C_subunit [nucleus] → YKR043C_subunit [cytoplasm]. export YKR043C subunit from n, no gene assigned.
- YKR052C_peptide [cytoplasm] → YKR052C_peptide [mitochondrion]. Importing YKR052C into m, no gene assigned.
- YKR052C_subunit [mitochondrion] → YKR052C_subunit [cytoplasm]. export YKR052C subunit from m, no gene assigned.
- 10 H2O [cytoplasm] + 10 ATP [cytoplasm] + YKR053C_translocate_3 [cytoplasm] → 10 H+ [cytoplasm] + 10 phosphate [cytoplasm] + 10 ADP [cytoplasm] + YKR053C [endoplasmic reticulum]. YKR053C_Post_translation_PSTA_sec_BIP_NEFS_complex, no gene assigned.
- 8 Ubiquitin_for_Transfer [cytoplasm] + YKR053C_M9_misf_G5 [endoplasmic reticulum] → 8 Ubiquitin [cytoplasm] + YKR053C_M9_misf_G6 [cytoplasm]. YKR053C M9 ERADM sec Sbh1p Sss1p Ssh1p Cdc48p Ubx2p Ufd1p Npl4p complex, no gene assigned.
- YKR053C_M9_misf_G6 [cytoplasm] → 2 N-acetyl-alpha-D-glucosamine 1-phosphate [cytoplasm] + 7 D-mannose [endoplasmic reticulum] + YKR053C_misfolding [cytoplasm]. YKR053C M9 ERAD sec Dsk2p Rad23p Png1p Uba1p complex, no gene assigned.
- YKR053C_M8_COP_coated [endoplasmic reticulum] → YKR053C_M8_COP_coated [cytoplasm]. YKR053C_M8_COPII_common_ERGLA_Sec12p_Sar1p_Sec23p_Sec24p_Erv29p COPII formation, no gene assigned.
- H2O [cytoplasm] + GTP [cytoplasm] + YKR053C_M8_COP_coated [cytoplasm] → H+ [cytoplasm] + phosphate [cytoplasm] + GDP [cytoplasm] + YKR053C_M8 [Golgi]. YKR053C_M8_COPII_common_ERGLA_Ypt1p_Uso1p_bug1p_Bet3p_Bet5p_Trs20p_Trs23p_Trs31p_Trs33p COPII fusion, no gene assigned.
- 2 H2O [cytoplasm] + 2 GTP [cytoplasm] + YKR053C_M8_GNG_G4_mature [Golgi] → 2 H+ [cytoplasm] + 2 phosphate [cytoplasm] + 2 GDP [cytoplasm] + YKR053C_M8_GNG_G4_mature_COPI_G1 [cytoplasm]. YKR053C M8 GNG G4 mature GLER COPI formation Arf1p Gea1p Gea2p Rer1p Erd2p Cop1p Sec26p Sec27p Sec21p Ret2p Sec28p Ret3p, no gene assigned.
- YKR053C_M8_GNG_G4_mature_COPI_G1 [cytoplasm] → YKR053C_mature [endoplasmic reticulum]. YKR053C M8 GNG G4 mature GLER COPI uncoating and fission Rer1p Ret2p Cop1p Sec27p Sec21p Bet1p, no gene assigned.
- YKR053C_mature [endoplasmic reticulum] → YKR053C_folding [endoplasmic reticulum membrane]. YKR053C_M8_GNG_G4_mature_GLER3_final demand, no gene assigned.
- YKR053C_folding [endoplasmic reticulum membrane] → r_1004_2_complex [cytoplasm]. r_1004_2_complex_formation, no gene assigned.
- YKR053C_folding [endoplasmic reticulum membrane] → r_1005_2_complex [cytoplasm]. r_1005_2_complex_formation, no gene assigned.
- H2O [cytoplasm] + YKR058W_translocate_3 [cytoplasm] → YKR058W [endoplasmic reticulum] + YKR058W_sp [endoplasmic reticulum]. YKR058W Signal peptidase, no gene assigned.
- YKR058W_sp [endoplasmic reticulum] → YKR058W_sp [cytoplasm]. YKR058W_export sp to cytosol, no gene assigned.
- 8 Ubiquitin_for_Transfer [cytoplasm] + YKR058W_OG_M1_misf_G5 [endoplasmic reticulum] → 8 Ubiquitin [cytoplasm] + YKR058W_OG_M1_misf_G6 [cytoplasm]. YKR058W_OG_M1_Survaliancecplx formation of misfoled protein_Yos9p_Hrd1p_Hrd3p, no gene assigned.
- YKR058W_OG_M1_misf_G6 [cytoplasm] → 2 D-mannose [endoplasmic reticulum] + YKR058W_misfolding [cytoplasm]. YKR058W OG M1 ERAD sec Dsk2p Rad23p Png1p Uba1p complex, no gene assigned.
- YKR058W_OG_M1_COP_coated [endoplasmic reticulum] → YKR058W_OG_M1_COP_coated [cytoplasm]. YKR058W_OG_M1_COPII_common_ERGLA_Sec12p_Sar1p_Sec23p_Sec24p_Erv29p COPII formation, no gene assigned.
- H2O [cytoplasm] + GTP [cytoplasm] + YKR058W_OG_M1_COP_coated [cytoplasm] → H+ [cytoplasm] + phosphate [cytoplasm] + GDP [cytoplasm] + YKR058W_OG_M1 [Golgi]. YKR058W_OG_M1_COPII_common_ERGLA_Ypt1p_Uso1p_bug1p_Bet3p_Bet5p_Trs20p_Trs23p_Trs31p_Trs33p COPII fusion, no gene assigned.
- YKR058W_OG_M1_GOG_G2_mature [Golgi] → YKR058W_folding [cytoplasm]. YKR058W OG M1 GOG G2 mature transportFromGolgiToOthercompartment, no gene assigned.
- YKR058W_folding [cytoplasm] + 4 YLR258W_folding [nucleus] → r_0510_4_complex [cytoplasm]. r_0510_4_complex_formation, no gene assigned.
- H2O [cytoplasm] + YKR061W_translocate_3 [cytoplasm] → YKR061W [endoplasmic reticulum] + YKR061W_sp [endoplasmic reticulum]. YKR061W Signal peptidase, no gene assigned.
- YKR061W_sp [endoplasmic reticulum] → YKR061W_sp [cytoplasm]. YKR061W_export sp to cytosol, no gene assigned.
- 8 Ubiquitin_for_Transfer [cytoplasm] + YKR061W_M9_misf_G5 [endoplasmic reticulum] → 8 Ubiquitin [cytoplasm] + YKR061W_M9_misf_G6 [cytoplasm]. YKR061W_M9_Survaliancecplx formation of misfoled protein_Yos9p_Hrd1p_Hrd3p, no gene assigned.
- YKR061W_M9_misf_G6 [cytoplasm] → 8 N-acetyl-alpha-D-glucosamine 1-phosphate [cytoplasm] + 28 D-mannose [endoplasmic reticulum] + YKR061W_misfolding [cytoplasm]. YKR061W M9 ERAD sec Dsk2p Rad23p Png1p Uba1p complex, no gene assigned.
- YKR061W_M8_COP_coated [endoplasmic reticulum] → YKR061W_M8_COP_coated [cytoplasm]. YKR061W_M8_COPII_common_ERGLA_Sec12p_Sar1p_Sec23p_Sec24p_Erv29p COPII formation, no gene assigned.
- H2O [cytoplasm] + GTP [cytoplasm] + YKR061W_M8_COP_coated [cytoplasm] → H+ [cytoplasm] + phosphate [cytoplasm] + GDP [cytoplasm] + YKR061W_M8 [Golgi]. YKR061W_M8_COPII_common_ERGLA_Ypt1p_Uso1p_bug1p_Bet3p_Bet5p_Trs20p_Trs23p_Trs31p_Trs33p COPII fusion, no gene assigned.
- YKR061W_M8_GNG_G4_mature [Golgi] → YKR061W_folding [Golgi membrane]. YKR061W M8 GNG G4 mature transportFromGolgiToOthercompartment, no gene assigned.
- YKR061W_folding [Golgi membrane] → r_0192_5_complex [cytoplasm]. r_0192_5_complex_formation, no gene assigned.
- YKR066C_peptide [cytoplasm] → YKR066C_peptide [mitochondrion]. Importing YKR066C into m, no gene assigned.
- YKR066C_subunit [mitochondrion] → YKR066C_subunit [cytoplasm]. export YKR066C subunit from m, no gene assigned.
- YKR072C_peptide [cytoplasm] → YKR072C_peptide [nucleus]. Importing YKR072C into n, no gene assigned.
- YKR072C_subunit [nucleus] → YKR072C_subunit [cytoplasm]. export YKR072C subunit from n, no gene assigned.
- 15 H2O [cytoplasm] + 15 ATP [cytoplasm] + YKR093W_translocate_3 [cytoplasm] → 15 H+ [cytoplasm] + 15 phosphate [cytoplasm] + 15 ADP [cytoplasm] + YKR093W [endoplasmic reticulum]. YKR093W_Post_translation_PSTA_sec_BIP_NEFS_complex, no gene assigned.
- 8 Ubiquitin_for_Transfer [cytoplasm] + YKR093W_misf_G5 [endoplasmic reticulum] → 8 Ubiquitin [cytoplasm] + YKR093W_misf_G6 [cytoplasm]. YKR093W_Survaliancecplx formation of misfoled protein_Yos9p_Hrd1p_Hrd3p, no gene assigned.
- YKR093W_COP_coated [endoplasmic reticulum] → YKR093W_COP_coated [cytoplasm]. YKR093W_COPII_common_ERGLA_Sec12p_Sar1p_Sec23p_Sec24p_Erv29p COPII formation, no gene assigned.
- H2O [cytoplasm] + GTP [cytoplasm] + YKR093W_COP_coated [cytoplasm] → H+ [cytoplasm] + phosphate [cytoplasm] + GDP [cytoplasm] + YKR093W [Golgi]. YKR093W_COPII_common_ERGLA_Ypt1p_Uso1p_bug1p_Bet3p_Bet5p_Trs20p_Trs23p_Trs31p_Trs33p COPII fusion, no gene assigned.
- H2O [cytoplasm] + GTP [cytoplasm] + YKR093W_mature [Golgi] → H+ [cytoplasm] + phosphate [cytoplasm] + GDP [cytoplasm] + YKR093W_folding [cell envelope]. YKR093W mature LDSV Arf1p Sec3p Sec5p Sec6p Sec8p Sec10p Sec15p Exo70p Exo84p Sec4p Chc1p Clc1p, no gene assigned.
- YKR093W_folding [cell envelope] → r_4361_2_fwd_complex [cytoplasm]. r_4361_2_fwd_complex_formation, no gene assigned.
- YKR093W_folding [cell envelope] → r_4361_2_rvs_complex [cytoplasm]. r_4361_2_rvs_complex_formation, no gene assigned.
- YKR093W_folding [cell envelope] → r_4387_2_fwd_complex [cytoplasm]. r_4387_2_fwd_complex_formation, no gene assigned.
- YKR093W_folding [cell envelope] → r_4387_2_rvs_complex [cytoplasm]. r_4387_2_rvs_complex_formation, no gene assigned.
- YKR093W_folding [cell envelope] → r_4398_2_fwd_complex [cytoplasm]. r_4398_2_fwd_complex_formation, no gene assigned.
- YKR093W_folding [cell envelope] → r_4398_2_rvs_complex [cytoplasm]. r_4398_2_rvs_complex_formation, no gene assigned.
- YKR093W_folding [cell envelope] → r_4402_2_fwd_complex [cytoplasm]. r_4402_2_fwd_complex_formation, no gene assigned.
- YKR093W_folding [cell envelope] → r_4402_2_rvs_complex [cytoplasm]. r_4402_2_rvs_complex_formation, no gene assigned.
- YKR093W_folding [cell envelope] → r_4404_2_fwd_complex [cytoplasm]. r_4404_2_fwd_complex_formation, no gene assigned.
- YKR093W_folding [cell envelope] → r_4404_2_rvs_complex [cytoplasm]. r_4404_2_rvs_complex_formation, no gene assigned.
- YKR093W_folding [cell envelope] → r_4408_2_fwd_complex [cytoplasm]. r_4408_2_fwd_complex_formation, no gene assigned.
- YKR093W_folding [cell envelope] → r_4408_2_rvs_complex [cytoplasm]. r_4408_2_rvs_complex_formation, no gene assigned.
- YKR093W_folding [cell envelope] → r_4424_2_fwd_complex [cytoplasm]. r_4424_2_fwd_complex_formation, no gene assigned.
- YKR093W_folding [cell envelope] → r_4424_2_rvs_complex [cytoplasm]. r_4424_2_rvs_complex_formation, no gene assigned.
- YKR093W_folding [cell envelope] → r_4429_2_fwd_complex [cytoplasm]. r_4429_2_fwd_complex_formation, no gene assigned.
- YKR093W_folding [cell envelope] → r_4429_2_rvs_complex [cytoplasm]. r_4429_2_rvs_complex_formation, no gene assigned.
- YKR093W_folding [cell envelope] → r_4437_2_fwd_complex [cytoplasm]. r_4437_2_fwd_complex_formation, no gene assigned.
- YKR093W_folding [cell envelope] → r_4437_2_rvs_complex [cytoplasm]. r_4437_2_rvs_complex_formation, no gene assigned.
- YKR093W_folding [cell envelope] → r_4448_2_fwd_complex [cytoplasm]. r_4448_2_fwd_complex_formation, no gene assigned.
- YKR093W_folding [cell envelope] → r_4448_2_rvs_complex [cytoplasm]. r_4448_2_rvs_complex_formation, no gene assigned.
- YKR093W_folding [cell envelope] → r_4471_2_fwd_complex [cytoplasm]. r_4471_2_fwd_complex_formation, no gene assigned.
- YKR093W_folding [cell envelope] → r_4471_2_rvs_complex [cytoplasm]. r_4471_2_rvs_complex_formation, no gene assigned.
- YKR093W_folding [cell envelope] → r_4473_2_fwd_complex [cytoplasm]. r_4473_2_fwd_complex_formation, no gene assigned.
- YKR093W_folding [cell envelope] → r_4473_2_rvs_complex [cytoplasm]. r_4473_2_rvs_complex_formation, no gene assigned.
- YLL001W_peptide [cytoplasm] → YLL001W_peptide [mitochondrion]. Importing YLL001W into m, no gene assigned.
- YLL001W_subunit [mitochondrion] → YLL001W_subunit [cytoplasm]. export YLL001W subunit from m, no gene assigned.
- YLL012W_peptide [cytoplasm] → YLL012W_peptide [lipid particle]. Importing YLL012W into lp, no gene assigned.
- YLL012W_subunit [lipid particle] → YLL012W_subunit [cytoplasm]. export YLL012W subunit from lp, no gene assigned.
- 39 H2O [cytoplasm] + 39 ATP [cytoplasm] + YLL015W_translocate_3 [cytoplasm] → 39 H+ [cytoplasm] + 39 phosphate [cytoplasm] + 39 ADP [cytoplasm] + YLL015W [endoplasmic reticulum]. YLL015W_Post_translation_PSTA_sec_BIP_NEFS_complex, no gene assigned.
- 8 Ubiquitin_for_Transfer [cytoplasm] + YLL015W_M9_misf_G5 [endoplasmic reticulum] → 8 Ubiquitin [cytoplasm] + YLL015W_M9_misf_G6 [cytoplasm]. YLL015W_M9_Survaliancecplx formation of misfoled protein_Yos9p_Hrd1p_Hrd3p, no gene assigned.
- YLL015W_M9_misf_G6 [cytoplasm] → 2 N-acetyl-alpha-D-glucosamine 1-phosphate [cytoplasm] + 7 D-mannose [endoplasmic reticulum] + YLL015W_misfolding [cytoplasm]. YLL015W M9 ERAD sec Dsk2p Rad23p Png1p Uba1p complex, no gene assigned.
- YLL015W_M8_COP_coated [endoplasmic reticulum] → YLL015W_M8_COP_coated [cytoplasm]. YLL015W_M8_COPII_common_ERGLA_Sec12p_Sar1p_Sec23p_Sec24p_Erv29p COPII formation, no gene assigned.
- H2O [cytoplasm] + GTP [cytoplasm] + YLL015W_M8_COP_coated [cytoplasm] → H+ [cytoplasm] + phosphate [cytoplasm] + GDP [cytoplasm] + YLL015W_M8 [Golgi]. YLL015W_M8_COPII_common_ERGLA_Ypt1p_Uso1p_bug1p_Bet3p_Bet5p_Trs20p_Trs23p_Trs31p_Trs33p COPII fusion, no gene assigned.
- 4 H2O [cytoplasm] + 4 GTP [cytoplasm] + YLL015W_M8_GNG_G4_mature [Golgi] → 4 H+ [cytoplasm] + 4 phosphate [cytoplasm] + 4 GDP [cytoplasm] + YLL015W_folding [vacuolar membrane]. YLL015W_M8_GNG_G4_mature_Direct vacuol transit pathway_Apl6p_Aps3p_Apm3p_Apl5p_Vam3p_Clc1p_Chc1p_Arf1p_Swa2p_Vps1p, no gene assigned.
- YLL015W_folding [vacuolar membrane] → r_1168_2_fwd_complex [cytoplasm]. r_1168_2_fwd_complex_formation, no gene assigned.
- YLL015W_folding [vacuolar membrane] → r_1168_2_rvs_complex [cytoplasm]. r_1168_2_rvs_complex_formation, no gene assigned.
- 15 H2O [cytoplasm] + 15 ATP [cytoplasm] + YLL028W_translocate_3 [cytoplasm] → 15 H+ [cytoplasm] + 15 phosphate [cytoplasm] + 15 ADP [cytoplasm] + YLL028W [endoplasmic reticulum]. YLL028W_Post_translation_PSTA_sec_BIP_NEFS_complex, no gene assigned.
- 8 Ubiquitin_for_Transfer [cytoplasm] + YLL028W_misf_G5 [endoplasmic reticulum] → 8 Ubiquitin [cytoplasm] + YLL028W_misf_G6 [cytoplasm]. YLL028W_Survaliancecplx formation of misfoled protein_Yos9p_Hrd1p_Hrd3p, no gene assigned.
- YLL028W_COP_coated [endoplasmic reticulum] → YLL028W_COP_coated [cytoplasm]. YLL028W_COPII_common_ERGLA_Sec12p_Sar1p_Sec23p_Sec24p_Erv29p COPII formation, no gene assigned.
- H2O [cytoplasm] + GTP [cytoplasm] + YLL028W_COP_coated [cytoplasm] → H+ [cytoplasm] + phosphate [cytoplasm] + GDP [cytoplasm] + YLL028W [Golgi]. YLL028W_COPII_common_ERGLA_Ypt1p_Uso1p_bug1p_Bet3p_Bet5p_Trs20p_Trs23p_Trs31p_Trs33p COPII fusion, no gene assigned.
- H2O [cytoplasm] + GTP [cytoplasm] + YLL028W_mature [Golgi] → H+ [cytoplasm] + phosphate [cytoplasm] + GDP [cytoplasm] + YLL028W_folding [cell envelope]. YLL028W mature LDSV Arf1p Sec3p Sec5p Sec6p Sec8p Sec10p Sec15p Exo70p Exo84p Sec4p Chc1p Clc1p, no gene assigned.
- YLL028W_folding [cell envelope] → r_1251_1_fwd_complex [cytoplasm]. r_1251_1_fwd_complex_formation, no gene assigned.
- YLL028W_folding [cell envelope] → r_1251_1_rvs_complex [cytoplasm]. r_1251_1_rvs_complex_formation, no gene assigned.
- YLL028W_folding [cell envelope] → r_1252_1_fwd_complex [cytoplasm]. r_1252_1_fwd_complex_formation, no gene assigned.
- YLL028W_folding [cell envelope] → r_1252_1_rvs_complex [cytoplasm]. r_1252_1_rvs_complex_formation, no gene assigned.
- YLL028W_folding [cell envelope] → r_1260_4_fwd_complex [cytoplasm]. r_1260_4_fwd_complex_formation, no gene assigned.
- YLL028W_folding [cell envelope] → r_1260_4_rvs_complex [cytoplasm]. r_1260_4_rvs_complex_formation, no gene assigned.
- YLL028W_folding [cell envelope] → r_1261_1_fwd_complex [cytoplasm]. r_1261_1_fwd_complex_formation, no gene assigned.
- YLL028W_folding [cell envelope] → r_1261_1_rvs_complex [cytoplasm]. r_1261_1_rvs_complex_formation, no gene assigned.
- YLL028W_folding [cell envelope] → r_1262_2_fwd_complex [cytoplasm]. r_1262_2_fwd_complex_formation, no gene assigned.
- YLL028W_folding [cell envelope] → r_1262_2_rvs_complex [cytoplasm]. r_1262_2_rvs_complex_formation, no gene assigned.
- YLL028W_folding [cell envelope] → r_1263_2_fwd_complex [cytoplasm]. r_1263_2_fwd_complex_formation, no gene assigned.
- YLL028W_folding [cell envelope] → r_1263_2_rvs_complex [cytoplasm]. r_1263_2_rvs_complex_formation, no gene assigned.
- YLL031C_translocate_2 [cytoplasm] → YLL031C [endoplasmic reticulum]. YLL031C_Post_translation_PSTB_sec_Get1_Get2_complex, no gene assigned.
- YLL031C_GPI_G1 [endoplasmic reticulum] → palmitate [endoplasmic reticulum membrane] + YLL031C_GPI_G2 [endoplasmic reticulum]. YLL031C_GPI_removes the acyl chain from the inositol_Bst1p, no gene assigned.
- 8 Ubiquitin_for_Transfer [cytoplasm] + YLL031C_GPI_G6_M9_misf_G5 [endoplasmic reticulum] → 8 Ubiquitin [cytoplasm] + YLL031C_GPI_G6_M9_misf_G6 [cytoplasm]. YLL031C GPI G6 M9 ERADM sec Sbh1p Sss1p Ssh1p Cdc48p Ubx2p Ufd1p Npl4p complex, no gene assigned.
- YLL031C_GPI_G6_M9_misf_G6 [cytoplasm] → 20 N-acetyl-alpha-D-glucosamine 1-phosphate [cytoplasm] + 70 D-mannose [endoplasmic reticulum] + YLL031C_misfolding [cytoplasm]. YLL031C GPI G6 M9 ERAD sec Dsk2p Rad23p Png1p Uba1p complex, no gene assigned.
- YLL031C_GPI_G6_M8_GPI_G1_COP [endoplasmic reticulum] → YLL031C_GPI_G6_M8_GPI_G2_COP [cytoplasm]. YLL031C_GPI_G6_M8_COPII_GPI_ERGLB_Sec13p_Sec31p_Sec16p_Sed4p_Sec5p_Sec17p COPII formation, no gene assigned.
- H2O [cytoplasm] + GTP [cytoplasm] + YLL031C_GPI_G6_M8_GPI_G2_COP [cytoplasm] → H+ [cytoplasm] + phosphate [cytoplasm] + GDP [cytoplasm] + YLL031C_GPI_G6_M8 [Golgi]. YLL031C_GPI_G6_M8_COPII_GPI_ERGLB_Ypt1p_Uso1p_bug1p_Bet3p_Bet5p_Trs20p_Trs23p_Trs31p_Trs33p COPII fusion, no gene assigned.
- 2 H2O [cytoplasm] + 2 GTP [cytoplasm] + YLL031C_GPI_G6_M8_GNG_G4_mature [Golgi] → 2 H+ [cytoplasm] + 2 phosphate [cytoplasm] + 2 GDP [cytoplasm] + YLL031C_GPI_G6_M8_GNG_G4_mature_COPI_G1 [cytoplasm]. YLL031C GPI G6 M8 GNG G4 mature GLER COPI formation Arf1p Gea1p Gea2p Rer1p Erd2p Cop1p Sec26p Sec27p Sec21p Ret2p Sec28p Ret3p, no gene assigned.
- YLL031C_GPI_G6_M8_GNG_G4_mature_COPI_G1 [cytoplasm] → YLL031C_mature [endoplasmic reticulum]. YLL031C GPI G6 M8 GNG G4 mature GLER COPI uncoating and fission Rer1p Ret2p Cop1p Sec27p Sec21p Bet1p, no gene assigned.
- YLL031C_mature [endoplasmic reticulum] → YLL031C_folding [endoplasmic reticulum membrane]. YLL031C_GPI_G6_M8_GNG_G4_mature_GLER3_final demand, no gene assigned.
- YLL031C_folding [endoplasmic reticulum membrane] → r_0523_2_fwd_complex [cytoplasm]. r_0523_2_fwd_complex_formation, no gene assigned.
- YLL031C_folding [endoplasmic reticulum membrane] → r_0523_2_rvs_complex [cytoplasm]. r_0523_2_rvs_complex_formation, no gene assigned.
- YLL031C_folding [endoplasmic reticulum membrane] → r_4709_1_complex [cytoplasm]. r_4709_1_complex_formation, no gene assigned.
- YLL041C_peptide [cytoplasm] → YLL041C_peptide [mitochondrion]. Importing YLL041C into m, no gene assigned.
- YLL041C_subunit [mitochondrion] → YLL041C_subunit [cytoplasm]. export YLL041C subunit from m, no gene assigned.
- 17 H2O [cytoplasm] + 17 ATP [cytoplasm] + YLL043W_translocate_3 [cytoplasm] → 17 H+ [cytoplasm] + 17 phosphate [cytoplasm] + 17 ADP [cytoplasm] + YLL043W [endoplasmic reticulum]. YLL043W_Post_translation_PSTA_sec_BIP_NEFS_complex, no gene assigned.
- 8 Ubiquitin_for_Transfer [cytoplasm] + YLL043W_misf_G5 [endoplasmic reticulum] → 8 Ubiquitin [cytoplasm] + YLL043W_misf_G6 [cytoplasm]. YLL043W_Survaliancecplx formation of misfoled protein_Yos9p_Hrd1p_Hrd3p, no gene assigned.
- YLL043W_COP_coated [endoplasmic reticulum] → YLL043W_COP_coated [cytoplasm]. YLL043W_COPII_common_ERGLA_Sec12p_Sar1p_Sec23p_Sec24p_Erv29p COPII formation, no gene assigned.
- H2O [cytoplasm] + GTP [cytoplasm] + YLL043W_COP_coated [cytoplasm] → H+ [cytoplasm] + phosphate [cytoplasm] + GDP [cytoplasm] + YLL043W [Golgi]. YLL043W_COPII_common_ERGLA_Ypt1p_Uso1p_bug1p_Bet3p_Bet5p_Trs20p_Trs23p_Trs31p_Trs33p COPII fusion, no gene assigned.
- H2O [cytoplasm] + GTP [cytoplasm] + YLL043W_mature [Golgi] → H+ [cytoplasm] + phosphate [cytoplasm] + GDP [cytoplasm] + YLL043W_folding [cell envelope]. YLL043W mature LDSV Arf1p Sec3p Sec5p Sec6p Sec8p Sec10p Sec15p Exo70p Exo84p Sec4p Chc1p Clc1p, no gene assigned.
- YLL043W_folding [cell envelope] → r_1172_2_complex [cytoplasm]. r_1172_2_complex_formation, no gene assigned.
- YLL043W_folding [cell envelope] → r_2105_2_fwd_complex [cytoplasm]. r_2105_2_fwd_complex_formation, no gene assigned.
- YLL043W_folding [cell envelope] → r_2105_2_rvs_complex [cytoplasm]. r_2105_2_rvs_complex_formation, no gene assigned.
- 42 H2O [cytoplasm] + 42 ATP [cytoplasm] + YLL048C_translocate_3 [cytoplasm] → 42 H+ [cytoplasm] + 42 phosphate [cytoplasm] + 42 ADP [cytoplasm] + YLL048C [endoplasmic reticulum]. YLL048C_Post_translation_PSTA_sec_BIP_NEFS_complex, no gene assigned.
- 8 Ubiquitin_for_Transfer [cytoplasm] + YLL048C_M9_misf_G5 [endoplasmic reticulum] → 8 Ubiquitin [cytoplasm] + YLL048C_M9_misf_G6 [cytoplasm]. YLL048C_M9_Survaliancecplx formation of misfoled protein_Yos9p_Hrd1p_Hrd3p, no gene assigned.
- YLL048C_M9_misf_G6 [cytoplasm] → 4 N-acetyl-alpha-D-glucosamine 1-phosphate [cytoplasm] + 14 D-mannose [endoplasmic reticulum] + YLL048C_misfolding [cytoplasm]. YLL048C M9 ERAD sec Dsk2p Rad23p Png1p Uba1p complex, no gene assigned.
- YLL048C_M8_COP_coated [endoplasmic reticulum] → YLL048C_M8_COP_coated [cytoplasm]. YLL048C_M8_COPII_common_ERGLA_Sec12p_Sar1p_Sec23p_Sec24p_Erv29p COPII formation, no gene assigned.
- H2O [cytoplasm] + GTP [cytoplasm] + YLL048C_M8_COP_coated [cytoplasm] → H+ [cytoplasm] + phosphate [cytoplasm] + GDP [cytoplasm] + YLL048C_M8 [Golgi]. YLL048C_M8_COPII_common_ERGLA_Ypt1p_Uso1p_bug1p_Bet3p_Bet5p_Trs20p_Trs23p_Trs31p_Trs33p COPII fusion, no gene assigned.
- 4 H2O [cytoplasm] + 4 GTP [cytoplasm] + YLL048C_M8_GNG_G4_mature [Golgi] → 4 H+ [cytoplasm] + 4 phosphate [cytoplasm] + 4 GDP [cytoplasm] + YLL048C_M8_GNG_G4_mature_CPY_G1 [vacuole]. YLL048C M8 GNG G4 mature CPYI Gga1p Gga2p Arf1p Apl4p Apl2p Apm1p Aps1p Chc1p Clc1p Pep12p Vps45p Vps5p Swa2p, no gene assigned.
- H2O [cytoplasm] + ATP [cytoplasm] + YLL048C_M8_GNG_G4_mature_CPY_G1 [vacuole] → H+ [cytoplasm] + phosphate [cytoplasm] + ADP [cytoplasm] + YLL048C_folding [vacuole]. YLL048C M8 GNG G4 mature CPYII Vps4p Vps27p Apl6p Aps3p Apm3p Apl5p Vam3p, no gene assigned.
- YLL048C_folding [vacuole] → r_1028_complex [cytoplasm]. r_1028_complex_formation, no gene assigned.
- H2O [cytoplasm] + YLL051C_translocate_3 [cytoplasm] → YLL051C [endoplasmic reticulum] + YLL051C_sp [endoplasmic reticulum]. YLL051C Signal peptidase, no gene assigned.
- YLL051C_sp [endoplasmic reticulum] → YLL051C_sp [cytoplasm]. YLL051C_export sp to cytosol, no gene assigned.
- 8 Ubiquitin_for_Transfer [cytoplasm] + YLL051C_M9_misf_G5 [endoplasmic reticulum] → 8 Ubiquitin [cytoplasm] + YLL051C_M9_misf_G6 [cytoplasm]. YLL051C_M9_Survaliancecplx formation of misfoled protein_Yos9p_Hrd1p_Hrd3p, no gene assigned.
- YLL051C_M9_misf_G6 [cytoplasm] → 6 N-acetyl-alpha-D-glucosamine 1-phosphate [cytoplasm] + 21 D-mannose [endoplasmic reticulum] + YLL051C_misfolding [cytoplasm]. YLL051C M9 ERAD sec Dsk2p Rad23p Png1p Uba1p complex, no gene assigned.
- YLL051C_M8_COP_coated [endoplasmic reticulum] → YLL051C_M8_COP_coated [cytoplasm]. YLL051C_M8_COPII_common_ERGLA_Sec12p_Sar1p_Sec23p_Sec24p_Erv29p COPII formation, no gene assigned.
- H2O [cytoplasm] + GTP [cytoplasm] + YLL051C_M8_COP_coated [cytoplasm] → H+ [cytoplasm] + phosphate [cytoplasm] + GDP [cytoplasm] + YLL051C_M8 [Golgi]. YLL051C_M8_COPII_common_ERGLA_Ypt1p_Uso1p_bug1p_Bet3p_Bet5p_Trs20p_Trs23p_Trs31p_Trs33p COPII fusion, no gene assigned.
- H2O [cytoplasm] + GTP [cytoplasm] + YLL051C_M8_GNG_G4_mature [Golgi] → H+ [cytoplasm] + phosphate [cytoplasm] + GDP [cytoplasm] + YLL051C_folding [cell envelope]. YLL051C M8 GNG G4 mature LDSV Arf1p Sec3p Sec5p Sec6p Sec8p Sec10p Sec15p Exo70p Exo84p Sec4p Chc1p Clc1p, no gene assigned.
- YLL051C_folding [cell envelope] → r_4276_fwd_complex [cytoplasm]. r_4276_fwd_complex_formation, no gene assigned.
- YLL051C_folding [cell envelope] → r_4276_rvs_complex [cytoplasm]. r_4276_rvs_complex_formation, no gene assigned.
- 4 H2O [cytoplasm] + 4 ATP [cytoplasm] + YLL052C_translocate_3 [cytoplasm] → 4 H+ [cytoplasm] + 4 phosphate [cytoplasm] + 4 ADP [cytoplasm] + YLL052C [endoplasmic reticulum]. YLL052C_Post_translation_PSTA_sec_BIP_NEFS_complex, no gene assigned.
- 8 Ubiquitin_for_Transfer [cytoplasm] + YLL052C_misf_G5 [endoplasmic reticulum] → 8 Ubiquitin [cytoplasm] + YLL052C_misf_G6 [cytoplasm]. YLL052C_ERADM_sec_Sbh1p_Sss1p_Ssh1p_Cdc48p_Ubx2p_Ufd1p_Npl4p_complex, no gene assigned.
- YLL052C_COP_coated [endoplasmic reticulum] → YLL052C_COP_coated [cytoplasm]. YLL052C_COPII_common_ERGLA_Sec12p_Sar1p_Sec23p_Sec24p_Erv29p COPII formation, no gene assigned.
- H2O [cytoplasm] + GTP [cytoplasm] + YLL052C_COP_coated [cytoplasm] → H+ [cytoplasm] + phosphate [cytoplasm] + GDP [cytoplasm] + YLL052C [Golgi]. YLL052C_COPII_common_ERGLA_Ypt1p_Uso1p_bug1p_Bet3p_Bet5p_Trs20p_Trs23p_Trs31p_Trs33p COPII fusion, no gene assigned.
- 2 H2O [cytoplasm] + 2 GTP [cytoplasm] + YLL052C_mature [Golgi] → 2 H+ [cytoplasm] + 2 phosphate [cytoplasm] + 2 GDP [cytoplasm] + YLL052C_mature_COPI_G1 [cytoplasm]. YLL052C mature GLER COPI formation Arf1p Gea1p Gea2p Rer1p Erd2p Cop1p Sec26p Sec27p Sec21p Ret2p Sec28p Ret3p, no gene assigned.
- YLL052C_mature_COPI_G1 [cytoplasm] → YLL052C_mature [endoplasmic reticulum]. YLL052C mature GLER COPI uncoating and fission Rer1p Ret2p Cop1p Sec27p Sec21p Bet1p, no gene assigned.
- YLL052C_mature [endoplasmic reticulum] → YLL052C_folding [endoplasmic reticulum membrane]. YLL052C_mature_GLER3_final demand, no gene assigned.
- YLL052C_folding [endoplasmic reticulum membrane] → r_1277_1_fwd_complex [cytoplasm]. r_1277_1_fwd_complex_formation, no gene assigned.
- YLL052C_folding [endoplasmic reticulum membrane] → r_1277_1_rvs_complex [cytoplasm]. r_1277_1_rvs_complex_formation, no gene assigned.
- YLL052C_folding [endoplasmic reticulum membrane] → r_2094_1_fwd_complex [cytoplasm]. r_2094_1_fwd_complex_formation, no gene assigned.
- YLL052C_folding [endoplasmic reticulum membrane] → r_2094_1_rvs_complex [cytoplasm]. r_2094_1_rvs_complex_formation, no gene assigned.
- YLL052C_folding [endoplasmic reticulum membrane] → r_3526_1_fwd_complex [cytoplasm]. r_3526_1_fwd_complex_formation, no gene assigned.
- YLL052C_folding [endoplasmic reticulum membrane] → r_3526_1_rvs_complex [cytoplasm]. r_3526_1_rvs_complex_formation, no gene assigned.
- YLL052C_folding [endoplasmic reticulum membrane] → r_3604_1_fwd_complex [cytoplasm]. r_3604_1_fwd_complex_formation, no gene assigned.
- YLL052C_folding [endoplasmic reticulum membrane] → r_3604_1_rvs_complex [cytoplasm]. r_3604_1_rvs_complex_formation, no gene assigned.
- H2O [cytoplasm] + YLL053C_translocate_3 [cytoplasm] → YLL053C [endoplasmic reticulum] + YLL053C_sp [endoplasmic reticulum]. YLL053C Signal peptidase, no gene assigned.
- YLL053C_sp [endoplasmic reticulum] → YLL053C_sp [cytoplasm]. YLL053C_export sp to cytosol, no gene assigned.
- 8 Ubiquitin_for_Transfer [cytoplasm] + YLL053C_misf_G5 [endoplasmic reticulum] → 8 Ubiquitin [cytoplasm] + YLL053C_misf_G6 [cytoplasm]. YLL053C_Survaliancecplx formation of misfoled protein_Yos9p_Hrd1p_Hrd3p, no gene assigned.
- YLL053C_COP_coated [endoplasmic reticulum] → YLL053C_COP_coated [cytoplasm]. YLL053C_COPII_common_ERGLA_Sec12p_Sar1p_Sec23p_Sec24p_Erv29p COPII formation, no gene assigned.
- H2O [cytoplasm] + GTP [cytoplasm] + YLL053C_COP_coated [cytoplasm] → H+ [cytoplasm] + phosphate [cytoplasm] + GDP [cytoplasm] + YLL053C [Golgi]. YLL053C_COPII_common_ERGLA_Ypt1p_Uso1p_bug1p_Bet3p_Bet5p_Trs20p_Trs23p_Trs31p_Trs33p COPII fusion, no gene assigned.
- H2O [cytoplasm] + GTP [cytoplasm] + YLL053C_mature [Golgi] → H+ [cytoplasm] + phosphate [cytoplasm] + GDP [cytoplasm] + YLL053C_folding [cell envelope]. YLL053C mature LDSV Arf1p Sec3p Sec5p Sec6p Sec8p Sec10p Sec15p Exo70p Exo84p Sec4p Chc1p Clc1p, no gene assigned.
- YLL053C_folding [cell envelope] → r_3604_2_fwd_complex [cytoplasm]. r_3604_2_fwd_complex_formation, no gene assigned.
- YLL053C_folding [cell envelope] → r_3604_2_rvs_complex [cytoplasm]. r_3604_2_rvs_complex_formation, no gene assigned.
- YLL060C_peptide [cytoplasm] → YLL060C_peptide [mitochondrion]. Importing YLL060C into m, no gene assigned.
- YLL060C_subunit [mitochondrion] → YLL060C_subunit [cytoplasm]. export YLL060C subunit from m, no gene assigned.
- 15 H2O [cytoplasm] + 15 ATP [cytoplasm] + YLL061W_translocate_3 [cytoplasm] → 15 H+ [cytoplasm] + 15 phosphate [cytoplasm] + 15 ADP [cytoplasm] + YLL061W [endoplasmic reticulum]. YLL061W_Post_translation_PSTA_sec_BIP_NEFS_complex, no gene assigned.
- 8 Ubiquitin_for_Transfer [cytoplasm] + YLL061W_misf_G5 [endoplasmic reticulum] → 8 Ubiquitin [cytoplasm] + YLL061W_misf_G6 [cytoplasm]. YLL061W_Survaliancecplx formation of misfoled protein_Yos9p_Hrd1p_Hrd3p, no gene assigned.
- YLL061W_COP_coated [endoplasmic reticulum] → YLL061W_COP_coated [cytoplasm]. YLL061W_COPII_common_ERGLA_Sec12p_Sar1p_Sec23p_Sec24p_Erv29p COPII formation, no gene assigned.
- H2O [cytoplasm] + GTP [cytoplasm] + YLL061W_COP_coated [cytoplasm] → H+ [cytoplasm] + phosphate [cytoplasm] + GDP [cytoplasm] + YLL061W [Golgi]. YLL061W_COPII_common_ERGLA_Ypt1p_Uso1p_bug1p_Bet3p_Bet5p_Trs20p_Trs23p_Trs31p_Trs33p COPII fusion, no gene assigned.
- H2O [cytoplasm] + GTP [cytoplasm] + YLL061W_mature [Golgi] → H+ [cytoplasm] + phosphate [cytoplasm] + GDP [cytoplasm] + YLL061W_folding [cell envelope]. YLL061W mature LDSV Arf1p Sec3p Sec5p Sec6p Sec8p Sec10p Sec15p Exo70p Exo84p Sec4p Chc1p Clc1p, no gene assigned.
- YLL061W_folding [cell envelope] → r_1257_complex [cytoplasm]. r_1257_complex_formation, no gene assigned.
- H2O [cytoplasm] + YLR020C_translocate_3 [cytoplasm] → YLR020C [endoplasmic reticulum] + YLR020C_sp [endoplasmic reticulum]. YLR020C Signal peptidase, no gene assigned.
- YLR020C_sp [endoplasmic reticulum] → YLR020C_sp [cytoplasm]. YLR020C_export sp to cytosol, no gene assigned.
- 8 Ubiquitin_for_Transfer [cytoplasm] + YLR020C_misf_G5 [endoplasmic reticulum] → 8 Ubiquitin [cytoplasm] + YLR020C_misf_G6 [cytoplasm]. YLR020C_Survaliancecplx formation of misfoled protein_Yos9p_Hrd1p_Hrd3p, no gene assigned.
- YLR020C_COP_coated [endoplasmic reticulum] → YLR020C_COP_coated [cytoplasm]. YLR020C_COPII_common_ERGLA_Sec12p_Sar1p_Sec23p_Sec24p_Erv29p COPII formation, no gene assigned.
- H2O [cytoplasm] + GTP [cytoplasm] + YLR020C_COP_coated [cytoplasm] → H+ [cytoplasm] + phosphate [cytoplasm] + GDP [cytoplasm] + YLR020C [Golgi]. YLR020C_COPII_common_ERGLA_Ypt1p_Uso1p_bug1p_Bet3p_Bet5p_Trs20p_Trs23p_Trs31p_Trs33p COPII fusion, no gene assigned.
- H2O [cytoplasm] + GTP [cytoplasm] + YLR020C_mature [Golgi] → H+ [cytoplasm] + phosphate [cytoplasm] + GDP [cytoplasm] + YLR020C_folding [cell envelope]. YLR020C mature LDSV Arf1p Sec3p Sec5p Sec6p Sec8p Sec10p Sec15p Exo70p Exo84p Sec4p Chc1p Clc1p, no gene assigned.
- YLR020C_folding [cell envelope] → r_3262_complex [cytoplasm]. r_3262_complex_formation, no gene assigned.
- YLR020C_folding [cell envelope] → r_3263_complex [cytoplasm]. r_3263_complex_formation, no gene assigned.
- 2 H2O [cytoplasm] + 2 ATP [cytoplasm] + YLR038C_translocate_3 [cytoplasm] → 2 H+ [cytoplasm] + 2 phosphate [cytoplasm] + 2 ADP [cytoplasm] + YLR038C [endoplasmic reticulum]. YLR038C_Post_translation_PSTA_sec_BIP_NEFS_complex, no gene assigned.
- 8 Ubiquitin_for_Transfer [cytoplasm] + YLR038C_DSB_misf_G5 [endoplasmic reticulum] → 8 Ubiquitin [cytoplasm] + YLR038C_DSB_misf_G6 [cytoplasm]. YLR038C_DSB_Survaliancecplx formation of misfoled protein_Yos9p_Hrd1p_Hrd3p, no gene assigned.
- YLR038C_DSB_COP_coated [endoplasmic reticulum] → YLR038C_DSB_COP_coated [cytoplasm]. YLR038C_DSB_COPII_common_ERGLA_Sec12p_Sar1p_Sec23p_Sec24p_Erv29p COPII formation, no gene assigned.
- H2O [cytoplasm] + GTP [cytoplasm] + YLR038C_DSB_COP_coated [cytoplasm] → H+ [cytoplasm] + phosphate [cytoplasm] + GDP [cytoplasm] + YLR038C_DSB [Golgi]. YLR038C_DSB_COPII_common_ERGLA_Ypt1p_Uso1p_bug1p_Bet3p_Bet5p_Trs20p_Trs23p_Trs31p_Trs33p COPII fusion, no gene assigned.
- YLR038C_DSB_mature [Golgi] → YLR038C_folding [mitochondrion]. YLR038C DSB mature transportFromGolgiToOthercompartment, no gene assigned.
- 3 H2O [cytoplasm] + 3 ATP [cytoplasm] + YLR043C_translocate_3 [cytoplasm] → 3 H+ [cytoplasm] + 3 phosphate [cytoplasm] + 3 ADP [cytoplasm] + YLR043C [endoplasmic reticulum]. YLR043C_Post_translation_PSTA_sec_BIP_NEFS_complex, no gene assigned.
- 8 Ubiquitin_for_Transfer [cytoplasm] + YLR043C_DSB_misf_G5 [endoplasmic reticulum] → 8 Ubiquitin [cytoplasm] + YLR043C_DSB_misf_G6 [cytoplasm]. YLR043C_DSB_Survaliancecplx formation of misfoled protein_Yos9p_Hrd1p_Hrd3p, no gene assigned.